One subsystem of blankName (saracardoso/Metabolic_Models), a genome-scale metabolic model of Homo sapiens: 53 reactions and 68 genes.

- CO2 + H2O → carbonate in the extracellular. MAR05407 (EC 4.2.1.1), encoded by CA12 or CA2 or CA9 or CA14 or CA6 or CA1 or NAE1 or CA3 or CA4 or CA7 or CA5B or CA5A or CA8 or CA13. PMID 10938543, 11493685, 12713833, 12747791, 14640555, 17259996, 17504134, 17826101, 7011879, 7672338. Closed in the default model.
- carbonate → H+ + HCO3- in the extracellular. MAR05409, no gene assigned. Closed in the default model.
- CO2 + H2O → H+ + HCO3- in the cytosol. MAR03955 (EC 4.2.1.1), encoded by CA12 or CA2 or CA9 or CA14 or CA6 or CA1 or NAE1 or CA3 or CA4 or CA7 or CA5B or CA5A or CA8 or CA13. Closed in the default model.
- H+ + HCO3- → carbonate in the cytosol. MAR08749, no gene assigned. Closed in the default model.
- 2 H2O2 → 2 H2O + O2 in the peroxisome. MAR03984 (EC 1.11.1.6), encoded by CAT or ABTB2. PMID 12054464, 1657986.
- H2O2 + methanol → formaldehyde + 2 H2O in the cytosol. MAR04201 (EC 1.11.1.6, 1.11.1.7), encoded by PRDX6 or EPX or CAT or PXDN or PXDNL or LPO. PMID 12054464. Closed in the default model.
- methanol + NAD+ → formaldehyde + H+ + NADH in the cytosol. MAR04202 (EC 1.1.1.244), encoded by ADHFE1 or ADH6 or PTGR3 or ADH1A or ADH7 or ADH1B or ADH5 or ADH4 or ADH1C. Closed in the default model.
- NH4+ → H+ + NH3 in the cytosol. MAR05127, no gene assigned. Closed in the default model.
- NH4+ → H+ + NH3 in the extracellular. MAR05128, no gene assigned. Closed in the default model.
- H2O + triphosphate → H+ + Pi + PPi in the cytosol. MAR05363 (EC 3.6.1.25), no gene assigned. PMID 11278456.
- CO2 + H2O → carbonate in the cytosol. MAR05406 (EC 4.2.1.1), encoded by CA12 or CA2 or CA9 or CA14 or CA6 or CA1 or NAE1 or CA3 or CA4 or CA7 or CA5B or CA5A or CA8 or CA13. PMID 10938543, 11493685, 12713833, 12747791, 14640555, 17259996, 17504134, 17826101, 7011879, 7672338. Closed in the default model.
- H2O + PPi → H+ + 2 Pi in the nucleus. MAR07794, encoded by LHPP or PPA2 or PRUNE1 or PPA1.
- H2O + triphosphate → H+ + Pi + PPi in the mitochondria. MAR08617, no gene assigned.
- H+ + HCO3- → carbonate in the mitochondria. MAR08750, no gene assigned. Closed in the default model.
- CO2 + H2O → carbonate in the mitochondria. MAR08751 (EC 4.2.1.1), encoded by CA5B or CA5A. Closed in the default model.
- H2O2 + methanol → formaldehyde + 2 H2O in the lysosome. MAR08752 (EC 1.11.1.7, 1.11.1.8, 1.11.2.2), encoded by MPO or TPO or PRDX6 or EPX or LPO. Closed in the default model.
- H+ + NADPH + ubiquinone → NADP+ + ubiquinol in the cytosol. Thioredoxin (Ubiquinone 10) Reductase (NADPH) (EC 1.8.1.9), encoded by TXNRD1. PMID 12435734, 8577704, 8999974.
- H+ + NADH + ubiquinone → NAD+ + ubiquinol in the cytosol. Thioredoxin (Ubiquinone 10) Reductase (NADH) (EC 1.8.1.9), encoded by TXNRD1. PMID 12435734, 8577704, 8999974.
- 2 ferrocytochrome B5 + 2 H+ + O2 + palmitoyl-CoA → 2 ferricytochrome B5 + 2 H2O + palmitoleoyl-CoA in the cytosol. Steroyl Coenzyme A, Hydrogen-Donor:Oxygen Oxidoreductase Polyunsaturated Fatty Acid Biosynthesis (EC 1.14.19.1), encoded by SCD or SCD5. PMID 15907797, 17530838, 18286258.
- 2 ferrocytochrome B5 + 2 H+ + O2 + stearoyl-CoA → 2 ferricytochrome B5 + 2 H2O + oleoyl-CoA in the cytosol. Steroyl Coenzyme A, Hydrogen-Donor:Oxygen Oxidoreductase Polyunsaturated Fatty Acid Biosynthesis (EC 1.14.19.1), encoded by SCD or SCD5. PMID 15907797, 17530838, 18286258.
- 3 H2O + 6-[(1S,2R)-1,2-dihydroxy-3-triphosphooxypropyl]-7,8-dihydropterin → dihydroneopterin + 2 H+ + 3 Pi in the extracellular. 2-Amino-4-Hydroxy-6- (Erythro-1, 2, 3-Trihydroxypropyl) Dihydropteridine Triphosphate Phosphohydrolase (Alkaline Optimum) (EC 3.1.3.1), encoded by ALPL. PMID 1730777. Closed in the default model.
- H2O + NAD+ + 3,4-dihydroxymandelaldehyde → 2 H+ + NADH + 3,4-dihydroxymandelate in the mitochondria. 3, 4-Dihydroxymandelaldehyde:NAD+ Oxidoreductase Tyrosine Metabolism (EC 1.2.1.5), encoded by ALDH3B1 or ALDH3A1 or ALDH3B2 or ALDH1A3. PMID 10424772, 11958479, 3466164. Closed in the default model.
- H2O + NADP+ + 3,4-dihydroxymandelaldehyde → 2 H+ + NADPH + 3,4-dihydroxymandelate in the mitochondria. 3, 4-Dihydroxymandelaldehyde:NADP+ Oxidoreductase Tyrosine Metabolism (EC 1.2.1.5), encoded by ALDH3B1 or ALDH3A1 or ALDH3B2 or ALDH1A3. PMID 11790142, 12604221. Closed in the default model.
- H2O + NAD+ + 3-methoxy-4-hydroxyphenylacetaldehyde → 2 H+ + NADH + homovanillate in the mitochondria. 3-Methoxy-4-Hydroxyphenylacetaldehyde:NAD+ Oxidoreductase Tyrosine Metabolism (EC 1.2.1.5), encoded by ALDH3B1 or ALDH3A1 or ALDH3B2 or ALDH1A3. PMID 17379813, 18621017. Closed in the default model.
- H2O + NADP+ + 3-methoxy-4-hydroxyphenylacetaldehyde → 2 H+ + NADPH + homovanillate in the mitochondria. 3-Methoxy-4-Hydroxyphenylacetaldehyde:NADP+ Oxidoreductase Tyrosine Metabolism (EC 1.2.1.5), encoded by ALDH3B1 or ALDH3A1 or ALDH3B2 or ALDH1A3. PMID 1898068. Closed in the default model.
- H2O + NAD+ + 3-methoxy-4-hydroxyphenylglycolaldehyde → 2 H+ + NADH + vanillylmandelate in the mitochondria. 3-Methoxy-4-Hydroxyphenylglycolaldehyde:NAD+ Oxidoreductase Tyrosine Metabolism (EC 1.2.1.5), encoded by ALDH3B1 or ALDH3A1 or ALDH3B2 or ALDH1A3. PMID 17379813, 18621017. Closed in the default model.
- H2O + NADP+ + 3-methoxy-4-hydroxyphenylglycolaldehyde → 2 H+ + NADPH + vanillylmandelate in the mitochondria. 3-Methoxy-4-Hydroxyphenylglycolaldehyde:NADP+ Oxidoreductase Tyrosine Metabolism (EC 1.2.1.5), encoded by ALDH3B1 or ALDH3A1 or ALDH3B2 or ALDH1A3. PMID 17379813, 18621017. Closed in the default model.
- 4 H+ + uroporphyrinogen I ⇌ 4 CO2 + coproporphyrinogen I in the extracellular. Uroporphyrinogen I Carboxy-Lyase (EC 4.1.1.37), encoded by UROD. PMID 17360334.
- cholesterol + (2E)-hexadecenoyl-CoA → cholesterol-ester-palmn + CoA in the endoplasmic reticulum. Sterol O-Acyltransferase (EC 2.3.1.26), encoded by SOAT1 or SOAT2. PMID 2760547, 7822296, 9242919. Closed in the default model.
- sn-glycerol-3-phosphate + (2E)-hexadecenoyl-CoA → 1-acylglycerol-3P-palmn + CoA in the cytosol. Glycerol-3-Phosphate 1-O-Acyltransferase (EC 2.3.1.15), encoded by GPAT3 or GPAT4. PMID 12573444, 17170135, 17389595.
- H2O + GM1 → galactose + GM2 in the extracellular. D-Galactosyl-N-Acetyl-D-Galactosaminyl- (N-Acetylneuraminyl)-D- Galactosyl-D-Glucosylceramide Galactohydrolase (EC 3.2.1.23), encoded by GLB1. PMID 12133002, 4475632, 5810070.
- butyryl-CoA + ubiquinone → crotonyl-CoA + ubiquinol in the mitochondria. Acyl-CoA Oxidase (EC 1.3.3.6), encoded by ACOX3 or ACOX1. PMID 17603022, 1774065, 3597357, 6240978, 7876265. Closed in the default model.
- gamma-linolenoyl-CoA + 4 H+ + 2 malonyl-CoA + 2 NADPH + 2 O2 → 4 CO2 + 2 CoA + dihomo-gamma-linolenoyl-CoA + 2 H2O + 2 NADP+ in the endoplasmic reticulum. Long-Chain-Acyl Coenzyme A Dehydrogenase (EC 2.3.1.86), no gene assigned. Closed in the default model.
- H+ + H2O2 + thiocyanate → H2O + hypothiocyanite in the extracellular. Dihydrolipoyl Dehydrogenase (EC 1.8.1.4), encoded by LPO. PMID 11013238, 9665099. Closed in the default model.
- H2O + beta-casomorphin → isoleucine + beta-casomorphin (1-6) in the extracellular. RE0936E, encoded by ACE2. PMID 10969042, 11815627. Closed in the default model.
- H2O + neocasomorphin → isoleucine + neocasomorphin (1-5) in the extracellular. RE0937E (EC 3.1.6.2), encoded by ACE2. PMID 10969042, 11815627. Closed in the default model.
- H2O + apelin-13 → phenylalanine + apelin-(1-12) in the extracellular. RE0938E, encoded by ACE2. PMID 10969042, 11384769, 11815627. Closed in the default model.
- 3 H2O2 + 2 Cyanosulfurous Acid Anion → 6 H+ + 2 H2O + 2 sulfite + 2 Cyanate in the extracellular. Peroxidase (EC 1.11.1.7), encoded by LPO. PMID 11013238.
- H2O + 2,3-cyclic-UMP ⇌ H+ + 3-UMP in the extracellular. 2',3'-Cyclic-Nucleotide 3'-Phosphodiesterase (EC 3.1.4.37), encoded by CNP. PMID 12225906.
- 2 H2O + kinetensin → leucine + phenylalanine + kinetensin 1-7 in the extracellular. Chymase (EC 3.4.21.39), encoded by CMA1. PMID 1800960. Closed in the default model.
- H2O + kinetensin → leucine + kinetensin 1-8 in the extracellular. Carboxypeptidase A (EC 3.4.17.1), encoded by CPA1 or CPA2 or CPA5 or CPA6. PMID 1800960. Closed in the default model.
- H2O + neuromedin N → leucine + neuromedin N(1-4) in the extracellular. Carboxypeptidase A (EC 3.4.17.1), encoded by CPA1 or CPA2 or CPA5 or CPA6. PMID 1309362. Closed in the default model.
- H2O + N-acetyl-seryl-aspartyl-lysyl-proline → N-acetyl-seryl-aspartate + lysyl-proline in the extracellular. Peptidyl-Dipeptidase A (EC 3.4.15.1), encoded by ACE2 or ACE. PMID 11244003. Closed in the default model.
- chloride + H+ + H2O2 ⇌ H2O + hypochlorite in the extracellular. Peroxidase (EC 1.11.1.7), encoded by LPO. PMID 10753880.
- H+ + nitrite + hypochlorite ⇌ H2O + nitryl-chloride in the extracellular. Peroxidase (EC 1.11.1.7), encoded by LPO. PMID 9450756.
- H2O + gamma-CEHC-glucuronide ⇌ H+ + glucuronate + gamma-carboxyethyl-hydroxychroman in the extracellular. Beta-Glucuronidase (EC 3.2.1.31), encoded by KL. PMID 10191290.
- H2O + alpha-CEHC-glucuronide → H+ + glucuronate + 3-carboxy-alpha-chromanol in the extracellular. Beta-Glucuronidase (EC 3.2.1.31), encoded by KL. PMID 10191290, 10690708, 11087858, 11818531. Closed in the default model.
- PAPS + P-Cresol → PAP + P-Cresol Sulfate in the cytosol. P-Cresol Sulfate Formation from P-Cresol, encoded by SULT1A1. PMID 19667173, 22306194.
- H+ + OAA → CO2 + pyruvate in the cytosol. Oxaloacetate Decarboxylase, no gene assigned. Closed in the default model.
- de-Fuc form of PA6 (wo peptide linkage) [cytosol] → de-Fuc form of PA6 (wo peptide linkage) [lysosome]. Transport of De-Fuc Form of Pa6, Lysosomal, no gene assigned. Closed in the default model.
- dADP + H2O + oxidized thioredoxin → ADP + thioredoxin in the mitochondria. 2-Deoxyuridine 5-Diphosphate:Oxidized-Thioredoxin 2-Oxidoreductase (EC 1.17.4.1), encoded by (RRM2B and TXN2 and RRM1 and RRM2) or (RRM2B and TXN and RRM1 and RRM2). PMID 5553404, 5671058.
- NADP+ + thioredoxin → H+ + NADPH + oxidized thioredoxin in the mitochondria. NADPH:Oxidized-Thioredoxin Oxidoreductase (EC 1.8.1.9), encoded by TXNRD2 or TXNRD1. PMID 5553404, 5671058.
- dGDP + H2O + oxidized thioredoxin → GDP + thioredoxin in the mitochondria. 2-Deoxyuridine 5-Diphosphate:Oxidized-Thioredoxin 2-Oxidoreductase (EC 1.17.4.1), encoded by (RRM2B and TXN2 and RRM1 and RRM2) or (RRM2B and TXN and RRM1 and RRM2). PMID 5553404, 5671058.

Subsystem: Miscellaneous